Pathway: Mismatch repair - Agrobacterium sp. 13-2099-1-2
KEGG pathway agrz03430
Organism: Agrobacterium sp. 13-2099-1-2 (Prokaryotes > Bacteria > Alphaproteobacteria > Agrobacterium)
The steps and any description are KEGG's general ones. This genome's genes are matched to them by orthology.
Class: Genetic Information Processing > Replication and repair

## Genes
* mutS (A6U84_00105): (GenBank) DNA mismatch repair protein MutS [K03555]
* mutL (A6U84_01635): (GenBank) DNA mismatch repair endonuclease MutL [K03572]
* A6U84_08110: UvrD-helicase domain-containing protein [K03657; EC 5.6.2.4]
* A6U84_21425: ATP-dependent helicase [K03657; EC 5.6.2.4]
* xseA (A6U84_13270): (GenBank) exodeoxyribonuclease VII large subunit [K03601; EC 3.1.11.6]
* A6U84_01850: exodeoxyribonuclease VII small subunit [K03602; EC 3.1.11.6]
* recJ (A6U84_05975): (GenBank) single-stranded-DNA-specific exonuclease RecJ [K07462; EC 3.1.-.-]
* A6U84_05660: single-stranded DNA-binding protein [K03111]
* dnaE (A6U84_04625): (GenBank) DNA polymerase III subunit alpha [K02337; EC 2.7.7.7]
* dnaN (A6U84_13415): (GenBank) DNA polymerase III subunit beta [K02338; EC 2.7.7.7]
* A6U84_12445: DNA polymerase III subunit gamma/tau [K02343; EC 2.7.7.7]
* holA (A6U84_11570): (GenBank) DNA polymerase III subunit delta [K02340; EC 2.7.7.7]
* A6U84_05585: DNA polymerase III subunit delta' [K02341; EC 2.7.7.7]
* A6U84_08205: 3'-5' exonuclease [K02342; EC 2.7.7.7]
* dnaQ (A6U84_12015): (GenBank) DNA polymerase III subunit epsilon [K02342; EC 2.7.7.7]
* A6U84_14370: 3'-5' exonuclease [K02342; EC 2.7.7.7]
* A6U84_03785: DNA polymerase III subunit chi [K02339; EC 2.7.7.7]
* ligA (A6U84_08230): (GenBank) NAD-dependent DNA ligase LigA [K01972; EC 6.5.1.2]
